One subsystem of Phenylobacterium-zucineum (paromita98/RECONSTRUCTION-OF-GENOME-SCALE-METABOLIC-MODEL), a genome-scale metabolic model of Phenylobacterium zucineum: 3 reactions and 2 genes.

1. L-tyrosine carboxy-lyase (tyramine-forming), EC 4.1.1.28, 4.1.1.25
   H+ + L-Tyrosine => CO2 + Tyramine  (cytosol)
   Genes: NC_011144_1_765950_764532

2. 3,4-Dihydroxy-L-phenylalanine:2-oxoglutarate aminotransferase, EC 2.6.1.49
   2-Oxoglutarate + L-Dopa <=> L-Glutamate + 3-(3,4-Dihydroxyphenyl)pyruvate  (cytosol)
   Genes: NC_011144_1_2827533_2826115

3. 3,4-Dihydroxy-L-phenylalanine carboxy-lyase, EC 4.1.1.28, 4.1.1.25
   H+ + L-Dopa => CO2 + Dopamine  (cytosol)
   Genes: NC_011144_1_765950_764532

Subsystem: (S)-reticuline biosynthesis II